A KEGG organism pathway
Organism: Phototrophicus methaneseepsis (Prokaryotes > Bacteria > Chloroflexota > Phototrophicus) (part 6 of 6)
Derived from the reference map by orthology, which does not show that the pathway is active here.

Further reactions:
- HCO3- <=> CO2. HCO3- + H+ <=> CO2 + H2O (R10092, EC 4.2.1.1). Catalysed by carbonic anhydrase: G4Y79_03430, G4Y79_09435.
- Starch <=> Dextrin. Starch <=> Dextrin + Maltose (R02112, EC 3.2.1.1). Catalysed by alpha-amylase: G4Y79_11210; maltose alpha-D-glucosyltransferase / alpha-amylase: G4Y79_16395.
- Maltodextrin <=> Maltose. Maltodextrin + H2O <=> Maltose (R11262, EC 3.2.1.1). Catalysed by alpha-amylase: G4Y79_11210; maltose alpha-D-glucosyltransferase / alpha-amylase: G4Y79_16395.
- Maltose <=> D-Glucose. Maltose + H2O <=> 2 D-Glucose (R00028, EC 3.2.1.20). Catalysed by alpha-glucosidase: G4Y79_20230.
- Maltose <=> alpha,alpha-Trehalose (R01557, EC 5.4.99.16). Catalysed by maltose alpha-D-glucosyltransferase / alpha-amylase: G4Y79_16395.
- Maltose <=> D-Glucose. Amylose + n D-Glucose <=> n Maltose (R05196, EC 2.4.1.25). Catalysed by 4-alpha-glucanotransferase: malQ.
- S-Adenosyl-L-homocysteine <=> S-Inosyl-L-homocysteine. S-Adenosyl-L-homocysteine + H2O <=> S-Inosyl-L-homocysteine + Ammonia (R00193, EC 3.5.4.28). Catalysed by 5-methylthioadenosine/S-adenosylhomocysteine deaminase: G4Y79_09720, G4Y79_17230.
- 4a-Hydroxytetrahydrobiopterin <=> Dihydrobiopterin. 4a-Hydroxytetrahydrobiopterin <=> Dihydrobiopterin + H2O (R04734, EC 4.2.1.96). Catalysed by 4a-hydroxytetrahydrobiopterin dehydratase: G4Y79_05830, G4Y79_23430.
- O-Acetyl-L-serine <=> S-Sulfo-L-cysteine. O-Acetyl-L-serine + Thiosulfate <=> S-Sulfo-L-cysteine + Acetate (R03132, EC 2.5.1.144). Catalysed by S-sulfo-L-cysteine synthase (O-acetyl-L-serine-dependent): G4Y79_00825.
- Naringenin 7-O-beta-D-glucoside <=> Naringin. Naringin + H2O <=> Naringenin 7-O-beta-D-glucoside + beta-L-Rhamnose (R13064, EC 3.2.1.40). Catalysed by alpha-L-rhamnosidase: G4Y79_07250, G4Y79_09980, G4Y79_11580.
- Naringenin <=> Naringenin 7-O-beta-D-glucoside. Naringenin 7-O-beta-D-glucoside + H2O <=> Naringenin + beta-D-Glucose (R13081, EC 3.2.1.21). Catalysed by beta-glucosidase: G4Y79_06775, G4Y79_09985, G4Y79_10110, G4Y79_10115; beta-glucosidase: G4Y79_14450.
- (S)-4-Hydroxymandelonitrile <=> Dhurrin. Dhurrin + H2O <=> (S)-4-Hydroxymandelonitrile + beta-D-Glucose (R10035, EC 3.2.1.21). Catalysed by beta-glucosidase: G4Y79_06775, G4Y79_09985, G4Y79_10110, G4Y79_10115; beta-glucosidase: G4Y79_14450.
- L-Ribulose 5-phosphate <=> L-Ribulose. ATP + L-Ribulose <=> ADP + L-Ribulose 5-phosphate (R02439, EC 2.7.1.16). Catalysed by L-ribulokinase: G4Y79_00875.
- S-(Hydroxymethyl)glutathione <=> S-Formylglutathione. S-(Hydroxymethyl)glutathione + NAD+ <=> S-Formylglutathione + NADH + H+ (R06983, EC 1.1.1.284). Catalysed by S-(hydroxymethyl)glutathione dehydrogenase / alcohol dehydrogenase: G4Y79_02385.
- D-Tagatose 6-phosphate <=> D-Tagatose 1,6-bisphosphate. D-Tagatose 6-phosphate + ATP <=> D-Tagatose 1,6-bisphosphate + ADP (R03236, EC 2.7.1.11). Catalysed by 6-phosphofructokinase 1: pfkA; 6-phosphofructokinase 2: G4Y79_02155; ATP-dependent phosphofructokinase / diphosphate-dependent phosphofructokinase: G4Y79_04220.
- D-Tagatose 1,6-bisphosphate <=> D-Glyceraldehyde 3-phosphate. D-Tagatose 1,6-bisphosphate <=> Glycerone phosphate + D-Glyceraldehyde 3-phosphate (R01069, EC 4.1.2.40). Catalysed by tagatose 1,6-diphosphate aldolase: G4Y79_03105, G4Y79_16930.
- D-Tagatose 6-phosphate <=> D-Tagatose 1,6-bisphosphate. CTP + D-Tagatose 6-phosphate <=> CDP + D-Tagatose 1,6-bisphosphate (R03237, EC 2.7.1.11). Catalysed by 6-phosphofructokinase 1: pfkA; 6-phosphofructokinase 2: G4Y79_02155.
- D-Tagatose 6-phosphate <=> D-Tagatose 1,6-bisphosphate. UTP + D-Tagatose 6-phosphate <=> UDP + D-Tagatose 1,6-bisphosphate (R03238, EC 2.7.1.11). Catalysed by 6-phosphofructokinase 1: pfkA; 6-phosphofructokinase 2: G4Y79_02155.
- D-Tagatose 6-phosphate <=> D-Tagatose 1,6-bisphosphate. ITP + D-Tagatose 6-phosphate <=> IDP + D-Tagatose 1,6-bisphosphate (R03239, EC 2.7.1.11). Catalysed by 6-phosphofructokinase 1: pfkA; 6-phosphofructokinase 2: G4Y79_02155.
- myo-Inositol 4-phosphate <=> myo-Inositol. myo-Inositol 4-phosphate + H2O <=> myo-Inositol + Orthophosphate (R01186, EC 3.1.3.25). Catalysed by myo-inositol-1(or 4)-monophosphatase: G4Y79_09035.
- 4-Aminobutyraldehyde <=> 4-Aminobutanoate. 4-Aminobutyraldehyde + NADP+ + H2O <=> 4-Aminobutanoate + NADPH + H+ (R01986, EC 1.2.1.3). Catalysed by aldehyde dehydrogenase (NAD+): G4Y79_06815.
- 4-Aminobutyraldehyde <=> 4-Aminobutanoate. 4-Aminobutyraldehyde + NAD+ + H2O <=> 4-Aminobutanoate + NADH + H+ (R02549, EC 1.2.1.3). Catalysed by aldehyde dehydrogenase (NAD+): G4Y79_06815.
- 5-Hydroxy-N-formylkynurenine <=> 5-Hydroxykynurenine. 5-Hydroxy-N-formylkynurenine + H2O <=> 5-Hydroxykynurenine + Formate (R04911, EC 3.5.1.9). Catalysed by arylformamidase: G4Y79_11930.
- 3,4-Dihydroxymandelaldehyde <=> 3,4-Dihydroxyphenylethyleneglycol. 3,4-Dihydroxyphenylethyleneglycol + NAD+ <=> 3,4-Dihydroxymandelaldehyde + NADH + H+ (R04880, EC 1.1.1.1). Catalysed by S-(hydroxymethyl)glutathione dehydrogenase / alcohol dehydrogenase: G4Y79_02385.
- Creatinine <=> Creatine. Creatinine + H2O <=> Creatine (R01884, EC 3.5.2.10). Catalysed by creatinine amidohydrolase: G4Y79_02035.
- N-Methylhydantoin <=> N-Carbamoylsarcosine. ATP + N-Methylhydantoin + 2 H2O <=> ADP + Orthophosphate + N-Carbamoylsarcosine (R03187, EC 3.5.2.14). Catalysed by N-methylhydantoinase A: G4Y79_21400; N-methylhydantoinase B: G4Y79_21385.
- 3'-Phosphoadenylyl sulfate <=> Adenylyl sulfate. 3'-Phosphoadenylyl sulfate + H2O <=> Adenylyl sulfate + Orthophosphate (R00508, EC 3.1.3.7). Catalysed by 3'(2'), 5'-bisphosphate nucleotidase: G4Y79_23205; bifunctional oligoribonuclease and PAP phosphatase NrnA: G4Y79_17995.
- D-Galactose <=> D-Tagatose (R13545, EC 5.3.1.4). Catalysed by L-arabinose isomerase: araA.
- Arabinan <=> L-Arabinose. Arabinan + H2O <=> Arabinan + L-Arabinose (R01762, EC 3.2.1.55). Catalysed by alpha-L-arabinofuranosidase: G4Y79_04630, G4Y79_07040, G4Y79_16585, G4Y79_20430.
- Raffinose <=> Sucrose. Raffinose + H2O <=> D-Galactose + Sucrose (R01103, EC 3.2.1.22). Catalysed by alpha-galactosidase: melA (G4Y79_03095), G4Y79_09520, G4Y79_18455; alpha-galactosidase: G4Y79_03025.
- Raffinose <=> Melibiose. Raffinose + H2O <=> Melibiose + D-Fructose (R02410, EC 3.2.1.26). Catalysed by beta-fructofuranosidase: G4Y79_21600.
- Melibiose <=> D-Glucose. Melibiose + H2O <=> D-Galactose + D-Glucose (R01101, EC 3.2.1.22). Catalysed by alpha-galactosidase: melA, G4Y79_09520, G4Y79_18455; alpha-galactosidase: G4Y79_03025.
- Stachyose <=> D-Gal alpha 1->6D-Gal alpha 1->6D-Glucose. Stachyose + H2O <=> D-Gal alpha 1->6D-Gal alpha 1->6D-Glucose + D-Fructose (R03635, EC 3.2.1.26). Catalysed by beta-fructofuranosidase: G4Y79_21600.
- D-Gal alpha 1->6D-Gal alpha 1->6D-Glucose <=> D-Galactose. D-Gal alpha 1->6D-Gal alpha 1->6D-Glucose + H2O <=> D-Galactose + Melibiose (R05549, EC 3.2.1.22). Catalysed by alpha-galactosidase: melA, G4Y79_09520, G4Y79_18455; alpha-galactosidase: G4Y79_03025.
- Raffinose <=> Stachyose. Stachyose + H2O <=> Raffinose + D-Galactose (R03634, EC 3.2.1.22). Catalysed by alpha-galactosidase: melA, G4Y79_09520, G4Y79_18455; alpha-galactosidase: G4Y79_03025.
- sn-Glycerol 3-phosphate <=> Glycerol. ATP + Glycerol <=> ADP + sn-Glycerol 3-phosphate (R00847, EC 2.7.1.30). Catalysed by glycerol kinase: glpK (G4Y79_11110).
- sn-Glycerol 3-phosphate <=> 1-Acyl-sn-glycerol 3-phosphate. Acyl phosphate + sn-Glycerol 3-phosphate <=> 1-Acyl-sn-glycerol 3-phosphate + Orthophosphate (R12241, EC 2.3.1.275). Catalysed by acyl phosphate:glycerol-3-phosphate acyltransferase: G4Y79_10100, G4Y79_17130.
- N-Acetyl-D-glucosamine 6-phosphate <=> D-Glucosamine 6-phosphate. N-Acetyl-D-glucosamine 6-phosphate + H2O <=> D-Glucosamine 6-phosphate + Acetate (R02059, EC 3.5.1.25). Catalysed by N-acetylglucosamine-6-phosphate deacetylase: nagA (G4Y79_06845).
- N-Acetyl-D-glucosamine 6-phosphate <=> N-Acetyl-D-mannosamine 6-phosphate (R02087, EC 5.1.3.9). Catalysed by N-acylglucosamine-6-phosphate 2-epimerase: G4Y79_20405.
- Lactosylceramide <=> Globotriaosylceramide. H2O + Globotriaosylceramide <=> D-Galactose + Lactosylceramide (R05961, EC 3.2.1.22). Catalysed by alpha-galactosidase: melA, G4Y79_09520, G4Y79_18455; alpha-galactosidase: G4Y79_03025.
- D-Glucose 6-phosphate <=> D-Glucose. ATP + D-Glucose <=> ADP + D-Glucose 6-phosphate (R00299, EC 2.7.1.2). Catalysed by glucokinase: G4Y79_06755, G4Y79_17890, G4Y79_20400.
- D-Glucose 6-phosphate <=> D-Fructose 6-phosphate (R00771, EC 5.3.1.9). Catalysed by transaldolase / glucose-6-phosphate isomerase: G4Y79_08170.
- Glutathione <=> Cys-Gly. Glutathione + H2O <=> Cys-Gly + L-Glutamate (R00494, EC 3.4.19.13). Catalysed by gamma-glutamyltranspeptidase / glutathione hydrolase: ggt (G4Y79_09795).
- Glutathione <=> (5-L-Glutamyl)-L-amino acid. Glutathione + L-Amino acid <=> Cys-Gly + (5-L-Glutamyl)-L-amino acid (R01262, EC 2.3.2.2). Catalysed by gamma-glutamyltranspeptidase / glutathione hydrolase: ggt.
- R-S-Glutathione <=> R-S-Cysteinylglycine. R-S-Glutathione + H2O <=> R-S-Cysteinylglycine + L-Glutamate (R03916, EC 2.3.2.2). Catalysed by gamma-glutamyltranspeptidase / glutathione hydrolase: ggt.
- Glutathione disulfide <=> Glutathione. 2 Glutathione + NADP+ <=> Glutathione disulfide + NADPH + H+ (R00115, EC 1.8.1.7). Catalysed by glutathione reductase (NADPH): G4Y79_01340.
- Peptide <=> L-Proline. Peptide + H2O <=> L-Proline + Peptide (R00135, EC 3.4.11.5). Catalysed by proline iminopeptidase: G4Y79_22110.
- 4-Hydroxy-2-oxoglutarate <=> Glyoxylate. 4-Hydroxy-2-oxoglutarate <=> Pyruvate + Glyoxylate (R00470, EC 4.1.3.42). Catalysed by 2-dehydro-3-deoxyphosphogluconate aldolase / (4S)-4-hydroxy-2-oxoglutarate aldolase: G4Y79_11805, G4Y79_20030.
- L-Asparagine <=> L-Aspartate. L-Asparagine + H2O <=> L-Aspartate + Ammonia (R00485, EC 3.5.1.1). Catalysed by L-asparaginase / beta-aspartyl-peptidase: G4Y79_12005.
- L-Asparagine <=> L-Aspartate. ATP + L-Aspartate + L-Glutamine + H2O <=> AMP + Diphosphate + L-Asparagine + L-Glutamate (R00578, EC 6.3.5.4). Catalysed by asparagine synthase (glutamine-hydrolysing): asnB (G4Y79_04205), asnB (G4Y79_23535).
- ITP <=> IDP. ITP + H2O <=> IDP + Orthophosphate (R00719, EC 3.6.1.73). Catalysed by inosine/xanthosine triphosphatase: yjjX (G4Y79_23815).
- ITP <=> IMP. ITP + H2O <=> IMP + Diphosphate (R00720, EC 3.6.1.66). Catalysed by XTP/dITP diphosphohydrolase: rdgB.
- ITP <=> IDP. ATP + IDP <=> ADP + ITP (R00722, EC 2.7.4.6). Catalysed by nucleoside-diphosphate kinase: ndk.
- Ethanol <=> Acetaldehyde. Ethanol + NAD+ <=> Acetaldehyde + NADH + H+ (R00754, EC 1.1.1.1). Catalysed by S-(hydroxymethyl)glutathione dehydrogenase / alcohol dehydrogenase: G4Y79_02385.
- D-Sorbitol <=> D-Fructose. D-Sorbitol + NAD+ <=> D-Fructose + NADH + H+ (R00875, EC 1.1.1.14). Catalysed by L-iditol 2-dehydrogenase: G4Y79_00890, G4Y79_23520.
- Dolichyl phosphate D-mannose <=> GDP-mannose + Dolichyl phosphate. GDP-mannose + Dolichyl phosphate <=> GDP + Dolichyl phosphate D-mannose (R01009, EC 2.4.1.83). Catalysed by dolichol-phosphate mannosyltransferase: G4Y79_07925.
- ADP-ribose <=> D-Ribose 5-phosphate. ADP-ribose + H2O <=> AMP + D-Ribose 5-phosphate (R01054, EC 3.6.1.13, 3.6.1.-). Catalysed by ADP-ribose diphosphatase: G4Y79_18360, G4Y79_24220; ADP compounds hydrolase: G4Y79_12210.
- 2-Oxosuccinamate <=> Oxaloacetate. 2-Oxosuccinamate + H2O <=> Oxaloacetate + Ammonia (R00348, EC 3.5.1.3). Catalysed by omega-amidase: G4Y79_04160.
- Acyl-[acyl-carrier protein] <=> trans-2,3-Dehydroacyl-[acyl-carrier protein]. Acyl-[acyl-carrier protein] + NADP+ <=> trans-2,3-Dehydroacyl-[acyl-carrier protein] + NADPH + H+ (R01404, EC 1.3.1.10). Catalysed by enoyl-[acyl-carrier protein] reductase I: G4Y79_21190.
- 1,4-beta-D-Xylan <=> D-Xylose. D-Xylose + 1,4-beta-D-Xylan <=> 1,4-beta-D-Xylan + H2O (R01433, EC 3.2.1.37). Catalysed by xylan 1,4-beta-xylosidase: G4Y79_07330.
- D-Xylose <=> D-Xylonolactone. D-Xylose + NAD+ <=> D-Xylonolactone + NADH + H+ (R01429, EC 1.1.1.121, 1.1.1.175). Catalysed by D-xylose 1-dehydrogenase (NADP+, D-xylono-1,5-lactone-forming): G4Y79_07875.
- D-Xylonate <=> 2-Dehydro-3-deoxy-D-xylonate. D-Xylonate <=> 2-Dehydro-3-deoxy-D-xylonate + H2O (R02429, EC 4.2.1.82). Catalysed by xylonate dehydratase: G4Y79_10155.
- 2-Dehydro-3-deoxy-D-xylonate <=> 2,5-Dioxopentanoate. 2-Dehydro-3-deoxy-D-xylonate <=> 2,5-Dioxopentanoate + H2O (R09186, EC 4.2.1.141). Catalysed by 2-dehydro-3-deoxy-D-arabinonate dehydratase: G4Y79_10140.
- D-Xylose <=> D-Xylonolactone. D-Xylose + NADP+ <=> D-Xylonolactone + NADPH + H+ (R01430, EC 1.1.1.179). Catalysed by D-xylose 1-dehydrogenase (NADP+, D-xylono-1,5-lactone-forming): G4Y79_07875.
- D-Xylose <=> D-Xylulose (R01432, EC 5.3.1.5). Catalysed by xylose isomerase: G4Y79_07915, G4Y79_16695.
- D-Xylose <=> Xylitol. Xylitol + Oxygen <=> D-Xylose + Hydrogen peroxide (R07152, EC 1.1.3.41). Catalysed by alditol oxidase: G4Y79_20175.
- Cob(I)alamin <=> Cobamide coenzyme. ATP + Cob(I)alamin <=> Triphosphate + Cobamide coenzyme (R01492, EC 2.5.1.17). Catalysed by cob(I)alamin adenosyltransferase: G4Y79_05910.
- Deoxycytidine <=> dCMP. dCMP + H2O <=> Deoxycytidine + Orthophosphate (R01664, EC 3.1.3.5, 3.1.3.-). Catalysed by 5'/3'-nucleotidase: surE; pyrimidine 5'-nucleotidase: G4Y79_07755.
- Pyridoxal <=> Pyridoxine. Pyridoxine + NADP+ <=> Pyridoxal + NADPH + H+ (R01708, EC 1.1.1.65). Catalysed by pyridoxine 4-dehydrogenase: G4Y79_12920.
- (R)-S-Lactoylglutathione <=> (R)-Lactate. (R)-S-Lactoylglutathione + H2O <=> Glutathione + (R)-Lactate (R01736, EC 3.1.2.6). Catalysed by hydroxyacylglutathione hydrolase: G4Y79_14200.
- 2-Keto-D-gluconic acid <=> D-Gluconic acid. D-Gluconic acid + FAD <=> 2-Keto-D-gluconic acid + FADH2 (R01741, EC 1.1.99.3). Catalysed by gluconate 2-dehydrogenase alpha chain: G4Y79_18885; gluconate 2-dehydrogenase gamma chain: G4Y79_18890.
- O-Acetyl-L-homoserine <=> L-Homocysteine. O-Acetyl-L-homoserine + Thiosulfate + Thioredoxin + H+ <=> L-Homocysteine + Sulfite + Thioredoxin disulfide + Acetate (R02026). Catalysed by cystathionine gamma-synthase: G4Y79_14995, G4Y79_16725.
- Imidazole-4-acetaldehyde <=> Imidazole-4-acetate. Imidazole-4-acetaldehyde + NAD+ + H2O <=> Imidazole-4-acetate + NADH + H+ (R04065, EC 1.2.1.3). Catalysed by aldehyde dehydrogenase (NAD+): G4Y79_06815.
- (S)-Lactaldehyde <=> Methylglyoxal. (S)-Lactaldehyde + NADP+ <=> Methylglyoxal + NADPH + H+ (R02260, EC 1.1.1.283). Catalysed by methylglyoxal/glyoxal reductase: G4Y79_19280.
- Nicotinamide-beta-riboside <=> Nicotinamide. Nicotinamide-beta-riboside + Orthophosphate <=> Nicotinamide + alpha-D-Ribose 1-phosphate (R02294, EC 2.4.2.1). Catalysed by purine-nucleoside phosphorylase: G4Y79_17540.
- Nicotinamide-beta-riboside <=> Nicotinamide D-ribonucleotide. Nicotinamide D-ribonucleotide + H2O <=> Nicotinamide-beta-riboside + Orthophosphate (R02323, EC 3.1.3.5). Catalysed by 5'/3'-nucleotidase: surE.
- Nicotinamide D-ribonucleotide <=> NAD+. ATP + Nicotinamide D-ribonucleotide <=> Diphosphate + NAD+ (R00137, EC 2.7.7.18). Catalysed by nicotinate-nucleotide adenylyltransferase: nadD.
- Nicotinamide D-ribonucleotide <=> Nicotinate D-ribonucleotide. Nicotinamide D-ribonucleotide + H2O <=> Nicotinate D-ribonucleotide + Ammonia (R02322, EC 3.5.1.42). Catalysed by nicotinamide-nucleotide amidase: G4Y79_23280.
- L-Rhamnose <=> L-Rhamnulose (R02437, EC 5.3.1.14). Catalysed by L-rhamnose isomerase: G4Y79_00690.
- L-Rhamnulose <=> L-Rhamnulose 1-phosphate. ATP + L-Rhamnulose <=> ADP + L-Rhamnulose 1-phosphate (R03014, EC 2.7.1.5). Catalysed by rhamnulokinase: G4Y79_07670.
- Deoxycytidine <=> Deoxyuridine. Deoxycytidine + H2O <=> Deoxyuridine + Ammonia (R02485, EC 3.5.4.5). Catalysed by cytidine deaminase: cdd.
- Deoxyuridine <=> dUMP. ATP + Deoxyuridine <=> ADP + dUMP (R02099, EC 2.7.1.21). Catalysed by thymidine kinase: G4Y79_15695.
- Deoxyuridine <=> dUMP. dUMP + H2O <=> Deoxyuridine + Orthophosphate (R02102, EC 3.1.3.5, 3.1.3.-). Catalysed by 5'/3'-nucleotidase: surE; pyrimidine 5'-nucleotidase: G4Y79_07755.
- Deoxyuridine <=> Uracil. Deoxyuridine + Orthophosphate <=> Uracil + 2-Deoxy-D-ribose 1-phosphate (R02484, EC 2.4.2.2, 2.4.2.1). Catalysed by pyrimidine-nucleoside phosphorylase: G4Y79_14355; purine-nucleoside phosphorylase: G4Y79_17540.
- beta-D-Fructose 6-phosphate <=> alpha-D-Glucose 6-phosphate. alpha-D-Glucose 6-phosphate <=> beta-D-Fructose 6-phosphate (R02740, EC 5.3.1.9). Catalysed by transaldolase / glucose-6-phosphate isomerase: G4Y79_08170.
- 2-Deoxy-D-ribose 5-phosphate <=> D-Glyceraldehyde 3-phosphate. 2-Deoxy-D-ribose 5-phosphate <=> D-Glyceraldehyde 3-phosphate + Acetaldehyde (R01066, EC 4.1.2.4). Catalysed by deoxyribose-phosphate aldolase: deoC (G4Y79_06820).
- 3-Oxoacyl-[acyl-carrier protein] <=> (3R)-3-Hydroxyacyl-[acyl-carrier protein]. (3R)-3-Hydroxyacyl-[acyl-carrier protein] + NADP+ <=> 3-Oxoacyl-[acyl-carrier protein] + NADPH + H+ (R02767, EC 1.1.1.100). Catalysed by 3-oxoacyl-[acyl-carrier protein] reductase: G4Y79_02520, fabG, G4Y79_14240, G4Y79_20135, G4Y79_21855, G4Y79_22510.
- UDP-N-acetylmuramoyl-L-alanine <=> UDP-N-acetylmuramoyl-L-alanyl-D-glutamate. ATP + UDP-N-acetylmuramoyl-L-alanine + D-Glutamate <=> ADP + Orthophosphate + UDP-N-acetylmuramoyl-L-alanyl-D-glutamate (R02783, EC 6.3.2.9). Catalysed by UDP-N-acetylmuramoylalanine--D-glutamate ligase: murD (G4Y79_19905).
- UDP-N-acetylmuramoyl-L-alanyl-gamma-D-glutamyl-L-lysine <=> UDPMurNAc(oyl-L-Ala-D-gamma-Glu-L-Lys-D-Ala-D-Ala). ATP + UDP-N-acetylmuramoyl-L-alanyl-gamma-D-glutamyl-L-lysine + D-Alanyl-D-alanine <=> ADP + Orthophosphate + UDPMurNAc(oyl-L-Ala-D-gamma-Glu-L-Lys-D-Ala-D-Ala) (R04573, EC 6.3.2.10). Catalysed by Alr-MurF fusion protein: alr; UDP-N-acetylmuramoyl-tripeptide--D-alanyl-D-alanine ligase: G4Y79_13280.
- UDPMurNAc(oyl-L-Ala-D-gamma-Glu-L-Lys-D-Ala-D-Ala) <=> MurAc(oyl-L-Ala-D-gamma-Glu-L-Lys-D-Ala-D-Ala)-diphospho-undecaprenol. UDPMurNAc(oyl-L-Ala-D-gamma-Glu-L-Lys-D-Ala-D-Ala) + di-trans,poly-cis-Undecaprenyl phosphate <=> UMP + MurAc(oyl-L-Ala-D-gamma-Glu-L-Lys-D-Ala-D-Ala)-diphospho-undecaprenol (R05629, EC 2.7.8.13). Catalysed by phospho-N-acetylmuramoyl-pentapeptide-transferase: G4Y79_19910.
- MurAc(oyl-L-Ala-D-gamma-Glu-L-Lys-D-Ala-D-Ala)-diphospho-undecaprenol <=> Undecaprenyl-diphospho-N-acetylmuramoyl-(N-acetylglucosamine)-L-alanyl-gamma-D-glutamyl-L-lysyl-D-alanyl-D-alanine. MurAc(oyl-L-Ala-D-gamma-Glu-L-Lys-D-Ala-D-Ala)-diphospho-undecaprenol + UDP-N-acetyl-alpha-D-glucosamine <=> Undecaprenyl-diphospho-N-acetylmuramoyl-(N-acetylglucosamine)-L-alanyl-gamma-D-glutamyl-L-lysyl-D-alanyl-D-alanine + UDP (R05662, EC 2.4.1.227). Catalysed by UDP-N-acetylglucosamine--N-acetylmuramyl-(pentapeptide) pyrophosphoryl-undecaprenol N-acetylglucosamine transferase: G4Y79_19895.
- XTP <=> Xanthosine 5'-phosphate. XTP + H2O <=> Xanthosine 5'-phosphate + Diphosphate (R02720, EC 3.6.1.66). Catalysed by XTP/dITP diphosphohydrolase: rdgB.
- Pantetheine <=> Pantetheine 4'-phosphate. ATP + Pantetheine <=> ADP + Pantetheine 4'-phosphate (R02971, EC 2.7.1.33). Catalysed by type III pantothenate kinase: G4Y79_20195.
- 3-Mercaptolactate <=> Mercaptopyruvate. 3-Mercaptolactate + NAD+ <=> Mercaptopyruvate + NADH + H+ (R03104, EC 1.1.1.27). Catalysed by L-lactate dehydrogenase: G4Y79_17100.
- UDP-N-acetylmuramoyl-L-alanine <=> UDP-N-acetylmuramate. ATP + UDP-N-acetylmuramate + L-Alanine <=> ADP + Orthophosphate + UDP-N-acetylmuramoyl-L-alanine (R03193, EC 6.3.2.8). Catalysed by UDP-N-acetylmuramate--alanine ligase: murC (G4Y79_19880).
- O-Acetyl-L-homoserine <=> L-Cystathionine. O-Acetyl-L-homoserine + L-Cysteine <=> L-Cystathionine + Acetate (R03217, EC 2.5.1.48). Catalysed by cystathionine gamma-synthase: G4Y79_14995, G4Y79_16725.
- 4-Trimethylammoniobutanal <=> 4-Trimethylammoniobutanoate. 4-Trimethylammoniobutanal + NAD+ + H2O <=> 4-Trimethylammoniobutanoate + NADH + H+ (R03283, EC 1.2.1.3). Catalysed by aldehyde dehydrogenase (NAD+): G4Y79_06815.
- 3'-AMP <=> Adenosine. 3'-AMP + H2O <=> Adenosine + Orthophosphate (R01562, EC 3.1.3.6). Catalysed by 5'/3'-nucleotidase: surE.
- 3'-UMP <=> Uridine. 3'-UMP + H2O <=> Uridine + Orthophosphate (R01877, EC 3.1.3.6). Catalysed by 5'/3'-nucleotidase: surE.
- Carbamate <=> Carbamoyl phosphate. ATP + Carbamate <=> ADP + Carbamoyl phosphate (R01395, EC 2.7.2.2, 6.3.5.5). Catalysed by carbamate kinase: arcC; carbamoyl-phosphate synthase large subunit: carB; carbamoyl-phosphate synthase small subunit: carA.
- D-Allose 6-phosphate <=> D-Allulose 6-phosphate (R09030, EC 5.3.1.6). Catalysed by ribose 5-phosphate isomerase B: rpiB.
- L-Selenocysteine <=> L-Alanine + Hydrogen selenide. L-Selenocysteine + Reduced acceptor <=> Hydrogen selenide + L-Alanine + Acceptor (R03599, EC 4.4.1.16). Catalysed by cysteine desulfurase / selenocysteine lyase: G4Y79_15430.
- Phylloquinone <=> Phylloquinol. Phylloquinone + NADH + H+ <=> Phylloquinol + NAD+ (R03816, EC 1.6.5.2). Catalysed by NAD(P)H dehydrogenase (quinone): G4Y79_12880.
- Glutaminyl-tRNA <=> L-Glutamyl-tRNA(Gln). Glutaminyl-tRNA + L-Glutamate + Orthophosphate + ADP <=> L-Glutamyl-tRNA(Gln) + L-Glutamine + ATP + H2O (R03905, EC 6.3.5.7). Catalysed by aspartyl-tRNA(Asn)/glutamyl-tRNA(Gln) amidotransferase subunit A: gatA (G4Y79_07380); aspartyl-tRNA(Asn)/glutamyl-tRNA(Gln) amidotransferase subunit B: gatB (G4Y79_22005); aspartyl-tRNA(Asn)/glutamyl-tRNA(Gln) amidotransferase subunit C: gatC (G4Y79_23955).
- L-Glutamyl-tRNA(Gln) <=> L-Glutamate. ATP + L-Glutamate + tRNA(Gln) <=> AMP + Diphosphate + L-Glutamyl-tRNA(Gln) (R03651, EC 6.1.1.24). Catalysed by nondiscriminating glutamyl-tRNA synthetase: G4Y79_16275.
- 3'-CMP <=> Cytidine. 3'-CMP + H2O <=> Cytidine + Orthophosphate (R02370, EC 3.1.3.6). Catalysed by 5'/3'-nucleotidase: surE.
- 2-Hydroxyglutarate <=> 2-Hydroxyglutaryl-CoA. Acetyl-CoA + 2-Hydroxyglutarate <=> Acetate + 2-Hydroxyglutaryl-CoA (R04000, EC 2.8.3.12). Catalysed by glutaconate CoA-transferase, subunit B: G4Y79_14405.
- alpha-D-Galactosyl-(1->4)-beta-D-galactosyl-(1->4)-beta-D-glucosyl-(1<->1)-ceramide <=> Lactosylceramide. alpha-D-Galactosyl-(1->4)-beta-D-galactosyl-(1->4)-beta-D-glucosyl-(1<->1)-ceramide + H2O <=> D-Galactose + Lactosylceramide (R03618, EC 3.2.1.22). Catalysed by alpha-galactosidase: melA, G4Y79_09520, G4Y79_18455; alpha-galactosidase: G4Y79_03025.
- Phenylpropanoate <=> cis-3-(Carboxy-ethyl)-3,5-cyclo-hexadiene-1,2-diol. Phenylpropanoate + Oxygen + NADH + H+ <=> cis-3-(Carboxy-ethyl)-3,5-cyclo-hexadiene-1,2-diol + NAD+ (R06782, EC 1.14.12.19). Catalysed by 3-phenylpropionate/trans-cinnamate dioxygenase ferredoxin component: G4Y79_15440.
- 5-Hydroxyindoleacetaldehyde <=> 5-Hydroxyindoleacetate. 5-Hydroxyindoleacetaldehyde + NAD+ + H2O <=> 5-Hydroxyindoleacetate + H+ + NADH (R04903, EC 1.2.1.3). Catalysed by aldehyde dehydrogenase (NAD+): G4Y79_06815.
- L-Selenocysteine <=> L-Selenocystathionine. O-Phosphorylhomoserine + L-Selenocysteine <=> L-Selenocystathionine + Orthophosphate (R04944, EC 2.5.1.48). Catalysed by cystathionine gamma-synthase: G4Y79_14995, G4Y79_16725.
- L-Selenocystathionine <=> Selenohomocysteine. L-Selenocystathionine + H2O <=> Selenohomocysteine + Ammonia + Pyruvate (R04941, EC 4.4.1.13). Catalysed by cysteine-S-conjugate beta-lyase: G4Y79_06240.
- Selenohomocysteine <=> L-Selenomethionine. Selenohomocysteine + 5-Methyltetrahydropteroyltri-L-glutamate <=> L-Selenomethionine + Tetrahydropteroyltri-L-glutamate (R09365, EC 2.1.1.13). Catalysed by 5-methyltetrahydrofolate--homocysteine methyltransferase: metH; methionine synthase / methylenetetrahydrofolate reductase (NADH): G4Y79_02445.
- L-Selenomethionine <=> Selenomethionyl-tRNA(Met). ATP + L-Selenomethionine + tRNA(Met) <=> AMP + Diphosphate + Selenomethionyl-tRNA(Met) (R04773, EC 6.1.1.10). Catalysed by methionyl-tRNA synthetase: G4Y79_24410.
- L-Selenocysteine <=> L-Selenocystathionine. O-Succinyl-L-homoserine + L-Selenocysteine <=> L-Selenocystathionine + Succinate (R04946, EC 2.5.1.48). Catalysed by cystathionine gamma-synthase: G4Y79_14995, G4Y79_16725.
- D-Urobilinogen <=> Bilirubin beta-diglucuronide. Bilirubin beta-diglucuronide + 2 H2O + 3 Reduced acceptor <=> D-Urobilinogen + 2 D-Glucuronate + 3 Acceptor (R04979, EC 3.2.1.31). Catalysed by beta-glucuronidase: G4Y79_14055.
- Guanosine 3'-phosphate <=> Guanosine. Guanosine 3'-phosphate + H2O <=> Guanosine + Orthophosphate (R02148, EC 3.1.3.6). Catalysed by 5'/3'-nucleotidase: surE.
- trans-3-Chloroacrylic acid <=> trans-3-Chloroallyl aldehyde. trans-3-Chloroallyl aldehyde + H2O <=> trans-3-Chloroacrylic acid + 2 H+ (R05237, EC 1.2.1.3). Catalysed by aldehyde dehydrogenase (NAD+): G4Y79_06815.
- trans-3-Chloroallyl aldehyde <=> trans-3-Chloro-2-propene-1-ol. trans-3-Chloro-2-propene-1-ol + NAD+ <=> trans-3-Chloroallyl aldehyde + NADH + H+ (R05233, EC 1.1.1.1). Catalysed by S-(hydroxymethyl)glutathione dehydrogenase / alcohol dehydrogenase: G4Y79_02385.
- cis-3-Chloroacrylic acid <=> cis-3-Chloroallyl aldehyde. cis-3-Chloroallyl aldehyde + H2O <=> cis-3-Chloroacrylic acid + 2 H+ (R05238, EC 1.2.1.3). Catalysed by aldehyde dehydrogenase (NAD+): G4Y79_06815.
- cis-3-Chloroallyl aldehyde <=> cis-3-Chloro-2-propene-1-ol. cis-3-Chloro-2-propene-1-ol + NAD+ <=> cis-3-Chloroallyl aldehyde + NADH + H+ (R05234, EC 1.1.1.1). Catalysed by S-(hydroxymethyl)glutathione dehydrogenase / alcohol dehydrogenase: G4Y79_02385.
- Chloroacetic acid <=> Chloroacetaldehyde. Chloroacetaldehyde + NAD+ + H2O <=> Chloroacetic acid + NADH + H+ (R05286, EC 1.2.1.3). Catalysed by aldehyde dehydrogenase (NAD+): G4Y79_06815.
- Chloroacetic acid <=> Glycolate. Chloroacetic acid + H2O <=> Glycolate + Hydrochloric acid (R05287, EC 3.8.1.2). Catalysed by 2-haloacid dehalogenase: G4Y79_05855.
- cis-2-Chloro-4-carboxymethylenebut-2-en-1,4-olide <=> 2-Chloromaleylacetate. cis-2-Chloro-4-carboxymethylenebut-2-en-1,4-olide + H2O <=> 2-Chloromaleylacetate (R05511, EC 3.1.1.45). Catalysed by carboxymethylenebutenolidase: G4Y79_00405, G4Y79_20205.
- 4-Chlorocatechol <=> 5-Chloro-2-hydroxymuconic semialdehyde. 4-Chlorocatechol + Oxygen <=> 5-Chloro-2-hydroxymuconic semialdehyde (R05406, EC 1.13.11.2). Catalysed by catechol 2,3-dioxygenase: G4Y79_23765.
- L-Allothreonine <=> Glycine. L-Allothreonine <=> Glycine + Acetaldehyde (R06171, EC 4.1.2.48). Catalysed by threonine aldolase: ltaE.
- 4-Fluoromuconolactone <=> 2-Maleylacetate. 4-Fluoromuconolactone + H2O <=> 2-Maleylacetate + Hydrofluoric acid (R08121, EC 3.1.1.45). Catalysed by carboxymethylenebutenolidase: G4Y79_00405, G4Y79_20205.
- 1D-chiro-Inositol <=> 1-Keto-D-chiro-inositol. 1D-chiro-Inositol + NAD+ <=> 1-Keto-D-chiro-inositol + NADH + H+ (R09951, EC 1.1.1.369). Catalysed by myo-inositol 2-dehydrogenase / D-chiro-inositol 1-dehydrogenase: iolG.
- Linamarin <=> Acetone cyanohydrin. Linamarin + H2O <=> Acetone cyanohydrin + beta-D-Glucose (R10040, EC 3.2.1.21). Catalysed by beta-glucosidase: G4Y79_06775, G4Y79_09985, G4Y79_10110, G4Y79_10115; beta-glucosidase: G4Y79_14450.
- (S)-2-Aminobutanoate <=> 2-Oxobutanoate. (S)-2-Aminobutanoate + 2-Oxoglutarate <=> 2-Oxobutanoate + L-Glutamate (R10991, EC 2.6.1.42). Catalysed by branched-chain amino acid aminotransferase: G4Y79_05755, G4Y79_14930.
- Acyl-[acyl-carrier protein] <=> Acyl phosphate. Acyl-[acyl-carrier protein] + Orthophosphate <=> Acyl phosphate + Acyl-carrier protein (R12240, EC 2.3.1.274). Catalysed by phosphate acyltransferase: plsX (G4Y79_16005).
- Daidzin <=> Daidzein. Daidzin + H2O <=> Daidzein + beta-D-Glucose (R13051, EC 3.2.1.21). Catalysed by beta-glucosidase: G4Y79_06775, G4Y79_09985, G4Y79_10110, G4Y79_10115; beta-glucosidase: G4Y79_14450.
- Acyl-[acyl-carrier protein] + Malonyl-[acyl-carrier protein] <=> 3-Oxoacyl-[acyl-carrier protein] + CO2 + Acyl-carrier protein (R02768, EC 2.3.1.179). Catalysed by 3-oxoacyl-[acyl-carrier-protein] synthase II: fabF.

Other genes on the map:
- G4Y79_20695: c-type cytochrome [K00406]
- atpF (G4Y79_19740): F0F1 ATP synthase subunit [K02109]
- atpE (G4Y79_19745): ATP synthase F0 subunit [K02110]
- G4Y79_17500: F0F1 ATP synthase subunit alpha [K02111; EC 7.1.2.2, 7.2.2.1]
- atpD (G4Y79_17490): F0F1 ATP synthase subunit beta [K02112; EC 7.1.2.2, 7.2.2.1]
- atpC (G4Y79_17485): ATP synthase F1 subunit epsilon [K02114]
- atpG (G4Y79_17495): ATP synthase F1 subunit gamma [K02115]
- ctaD (G4Y79_08450): cytochrome c oxidase subunit I [K02274; EC 7.1.1.9]
- ctaD (G4Y79_18915): cytochrome c oxidase subunit I [K02274; EC 7.1.1.9]
- G4Y79_08455: hypothetical protein [K02275; EC 7.1.1.9]
- G4Y79_14070: cupredoxin domain-containing protein [K02275; EC 7.1.1.9]
- G4Y79_14085: c-type cytochrome [K02275; EC 7.1.1.9]
- coxB (G4Y79_18920): cytochrome c oxidase subunit II [K02275; EC 7.1.1.9]
- G4Y79_08435: heme-copper oxidase subunit III [K02276; EC 7.1.1.9]
- G4Y79_08445: cytochrome c oxidase subunit 3 [K02276; EC 7.1.1.9]
- G4Y79_18910: heme-copper oxidase subunit III [K02276; EC 7.1.1.9]
- G4Y79_18880: hypothetical protein [K02638]
- G4Y79_08060: glycosyltransferase family 9 protein [K02843; EC 2.4.99.24]
- G4Y79_14865: NAD(P)/FAD-dependent oxidoreductase [K03885; EC 1.6.5.9]
- G4Y79_14225: hypothetical protein [K05364]
- G4Y79_08400: hypothetical protein [K05515; EC 3.4.16.4]
- G4Y79_18290: penicillin-binding protein 2 [K05515; EC 3.4.16.4]
- G4Y79_24175: hypothetical protein [K05515; EC 3.4.16.4]
- G4Y79_19915: penicillin-binding protein 2 [K08384]
- crtI (G4Y79_17140): phytoene desaturase [K10210; EC 1.14.99.44]
- G4Y79_12395: DoxX family membrane protein [K16937; EC 1.8.5.2]

The pathway described above: Metabolic pathways - Phototrophicus methaneseepsis
KEGG pathway pmet01100

Modules complete in this genome:
- Valine/isoleucine biosynthesis, pyruvate => valine / 2-oxobutanoate => isoleucine (M00019)
- Cysteine biosynthesis, serine => cysteine (M00021)
- Tryptophan biosynthesis, chorismate => tryptophan (M00023)
- C10-C20 isoprenoid biosynthesis, bacteria (M00364)
- C10-C20 isoprenoid biosynthesis, archaea (M00365)
- Ornithine biosynthesis, glutamate => ornithine (M00028)
- Lysine biosynthesis, mediated by LysW, 2-aminoadipate => lysine (M00031)
- Adenine ribonucleotide biosynthesis, IMP => ADP,ATP (M00049)
- Guanine ribonucleotide biosynthesis, IMP => GDP,GTP (M00050)
- Pyrimidine ribonucleotide biosynthesis, UMP => UDP/UTP,CDP/CTP (M00052)
- beta-Oxidation, acyl-CoA synthesis (M00086)
- NADH:quinone oxidoreductase, prokaryotes (M00144)
- Citrate cycle, first carbon oxidation, oxaloacetate => 2-oxoglutarate (M00010)
- Glycolysis, core module involving three-carbon compounds (M00002)
- Gluconeogenesis, oxaloacetate => fructose-6P (M00003)
- Pentose phosphate pathway (Pentose phosphate cycle) (M00004)
- PRPP biosynthesis, ribose-5P => PRPP (M00005)
- Pentose phosphate pathway, oxidative phase, glucose-6P => ribulose-5P (M00006)
- Glycolysis (Embden-Meyerhof pathway), glucose => pyruvate (M00001)
- Pentose phosphate pathway, non-oxidative phase, fructose-6P => ribose-5P (M00007)
- Proline biosynthesis, glutamate => proline (M00015)
- Threonine biosynthesis, aspartate => homoserine => threonine (M00018)
- Coenzyme A biosynthesis, pantothenate => CoA (M00120)
- Lycopene biosynthesis, geranylgeranyl-PP => lycopene (M00097)
- Cytochrome c oxidase, prokaryotes (M00155)
- UDP-Glc biosynthesis, Glc => UDP-Glc (M00549)
- Isoleucine biosynthesis, threonine => 2-oxobutanoate => isoleucine (M00570)
- Leucine biosynthesis, 2-oxoisovalerate => 2-oxoisocaproate (M00432)
- CAM (Crassulacean acid metabolism), dark (M00168)
- Pyruvate oxidation, pyruvate => acetyl-CoA (M00307)
- Arginine biosynthesis, ornithine => arginine (M00844)
- dTDP-L-Rha biosynthesis, Glc-1P => dTDP-L-Rha (M00793)
- Glycogen biosynthesis, glucose-1P => glycogen/starch (M00854)
- Molybdenum cofactor biosynthesis, GTP => molybdenum cofactor (M00880)
- Pyridoxal phosphate biosynthesis, R5P + glyceraldehyde-3P + glutamine => pyridoxal-P (M00916)
- GDP-Man biosynthesis, Fru-6P => GDP-Man (M01000)
- GDP-D-Rha biosynthesis, GDP-Man => GDP-D-Rha (M01018)

Related pathways:
- Glycolysis / Gluconeogenesis; Citrate cycle (TCA cycle); Pentose phosphate pathway; Pentose and glucuronate interconversions; Fructose and mannose metabolism; Galactose metabolism; Ascorbate and aldarate metabolism; Fatty acid biosynthesis; Fatty acid degradation; Ubiquinone and other terpenoid-quinone biosynthesis; Oxidative phosphorylation; Arginine biosynthesis; Purine metabolism; Pyrimidine metabolism; Alanine, aspartate and glutamate metabolism; Glycine, serine and threonine metabolism; Monobactam biosynthesis; Cysteine and methionine metabolism; Valine, leucine and isoleucine degradation; Valine, leucine and isoleucine biosynthesis; Lysine biosynthesis; Lysine degradation; Penicillin and cephalosporin biosynthesis; Arginine and proline metabolism; Carbapenem biosynthesis; Histidine metabolism; Tyrosine metabolism; Phenylalanine metabolism; Chlorocyclohexane and chlorobenzene degradation; Benzoate degradation; Fluorobenzoate degradation; Tryptophan metabolism; Phenylalanine, tyrosine and tryptophan biosynthesis; Novobiocin biosynthesis; Phenazine biosynthesis; beta-Alanine metabolism; Taurine and hypotaurine metabolism; Selenocompound metabolism; Cyanoamino acid metabolism; D-Amino acid metabolism; Glutathione metabolism; Starch and sucrose metabolism; Other glycan degradation; Amino sugar and nucleotide sugar metabolism; Streptomycin biosynthesis; Polyketide sugar unit biosynthesis; Acarbose and validamycin biosynthesis; Lipopolysaccharide biosynthesis; O-Antigen nucleotide sugar biosynthesis; O-Antigen repeat unit biosynthesis; Exopolysaccharide biosynthesis; Peptidoglycan biosynthesis; Teichoic acid biosynthesis; Glycerolipid metabolism; Inositol phosphate metabolism; Glycerophospholipid metabolism; alpha-Linolenic acid metabolism; Sphingolipid metabolism; Pyruvate metabolism; Xylene degradation; Toluene degradation; Chloroalkane and chloroalkene degradation; Naphthalene degradation; Aminobenzoate degradation; Glyoxylate and dicarboxylate metabolism; Propanoate metabolism; Styrene degradation; Butanoate metabolism; C5-Branched dibasic acid metabolism; One carbon pool by folate; Methane metabolism; Carbon fixation by Calvin cycle; Other carbon fixation pathways; Thiamine metabolism; Riboflavin metabolism; Vitamin B6 metabolism; Nicotinate and nicotinamide metabolism; Pantothenate and CoA biosynthesis; Biotin metabolism; Lipoic acid metabolism; Folate biosynthesis; Porphyrin metabolism; Terpenoid backbone biosynthesis; Carotenoid biosynthesis; Pinene, camphor and geraniol degradation; Nitrogen metabolism; Sulfur metabolism; Degradation of flavonoids; Biosynthesis of various plant secondary metabolites
